Organism: Mus musculus
Category: Metabolic

Reactions
1. NADH + Dihydroxyacetone phosphate + Hydrogen Ion => NAD + Glycerol 3-phosphate; catalysed by Glycerol-3-phosphate dehydrogenase [NAD(+)], cytoplasmic (Gpd1)
2. alpha-Linolenoyl-CoA + Glycerol 3-phosphate => Coenzyme A + LPA(18:3(9Z,12Z,15Z)/0:0); catalysed by Glycerol-3-phosphate acyltransferase 1, mitochondrial (Gpam)
3. Transport: LPA(18:3(9Z,12Z,15Z)/0:0) [Mitochondrial Outer Membrane] => LPA(18:3(9Z,12Z,15Z)/0:0) [Endoplasmic Reticulum Membrane]
4. Docosahexaenoyl-CoA + LPA(18:3(9Z,12Z,15Z)/0:0) => Coenzyme A + PA(18:3(9Z,12Z,15Z)/22:6(4Z,7Z,10Z,13Z,16Z,19Z)); catalysed by 1-acyl-sn-glycerol-3-phosphate acyltransferase beta (Agpat2)
5. PA(18:3(9Z,12Z,15Z)/22:6(4Z,7Z,10Z,13Z,16Z,19Z)) + Water => DG(18:3(9Z,12Z,15Z)/22:6(4Z,7Z,10Z,13Z,16Z,19Z)/0:0) + Phosphate; catalysed by Phosphatidate phosphatase LPIN1 (Lpin1)
6. Tetracosanoyl-CoA + DG(18:3(9Z,12Z,15Z)/22:6(4Z,7Z,10Z,13Z,16Z,19Z)/0:0) => Coenzyme A + TG(18:3(9Z,12Z,15Z)/22:6(4Z,7Z,10Z,13Z,16Z,19Z)/24:0); catalysed by Diacylglycerol O-acyltransferase 1 (Dgat1)

Linked pathways
Glycolysis via Dihydroxyacetone phosphate

Proteins
Diacylglycerol O-acyltransferase 1 (Dgat1, Q9Z2A7); Glycerol-3-phosphate acyltransferase 1, mitochondrial (Gpam, Q61586); Phosphatidate phosphatase LPIN1 (Lpin1, Q91ZP3); 1-acyl-sn-glycerol-3-phosphate acyltransferase beta (Agpat2, Q8K3K7); Glycerol-3-phosphate dehydrogenase [NAD(+)], cytoplasmic (Gpd1, P13707)

Metabolites
Coenzyme A; DG(18:3(9Z,12Z,15Z)/22:6(4Z,7Z,10Z,13Z,16Z,19Z)/0:0); Dihydroxyacetone phosphate; Docosahexaenoyl-CoA; Glycerol 3-phosphate; Hydrogen Ion; LPA(18:3(9Z,12Z,15Z)/0:0); NAD; NADH; PA(18:3(9Z,12Z,15Z)/22:6(4Z,7Z,10Z,13Z,16Z,19Z)); Phosphate; TG(18:3(9Z,12Z,15Z)/22:6(4Z,7Z,10Z,13Z,16Z,19Z)/24:0); Tetracosanoyl-CoA; Water; alpha-Linolenoyl-CoA

Description
A triglyceride (TG, triacylglycerol, TAG, or triacylglyceride) is an ester derived from glycerol and three fatty acids. Triglycerides are the main constituents of body fat in humans and other animals, as well as vegetable fat. They are also present in the blood to enable the bidirectional transference of adipose fat and blood glucose from the liver, and are a major component of human skin oils (Wikipedia). De novo biosynthesis of triglycerides is also known as the phosphatidic acid pathway, and it is mainly associated with the liver and adipose tissue. All membrane-localized enzymes are coloured dark green in the image. First, dihydroxyacetone phosphate (or glycerone phosphate) from glycolysis is used by the cytosolic enzyme glycerol-3-phosphate dehydrogenase [NAD(+)] to synthesize sn-glycerol 3-phosphate. Second, the mitochondrial outer membrane enzyme glycerol-3-phosphate acyltransferase esterifies an acyl-group to the sn-1 position of sn-glycerol 3-phosphate to form 1-acyl-sn-glycerol 3-phosphate (lysophosphatidic acid or LPA). The next three steps are localized to the endoplasmic reticulum membrane. The enzyme 1-acyl-sn-glycerol-3-phosphate acyltransferase converts LPA into phosphatidic acid (1,2-diacyl-sn-glycerol 3-phosphate) by esterifying an acyl-group to the sn-2 position of the glycerol backbone. Next, magnesium-dependent phosphatidate phosphatase catalyzes the conversion of phosphatidic acid into diacylglycerol. Last, the enzyme diacylglycerol O-acyltransferase synthesizes triacylglycerol from diacylglycerol and a fatty acyl-CoA.

References
PMID 8944226

Pathway: De Novo Triacylglycerol Biosynthesis TG(18:3(9Z,12Z,15Z)/22:6(4Z,7Z,10Z,13Z,16Z,19Z)/24:0) (SMP0067258, PW068268)